One subsystem of KBase model GCF_000007925.1, a genome-scale metabolic model of Prochlorococcus marinus subsp. marinus str. CCMP1375: 6 reactions and 3 genes.
The model file names no subsystems; reactions are grouped by the subsystem or pathway that their identifiers have in BiGG, VMH, KEGG or MetaCyc, so a group may be only a fragment of its pathway.

1. 1D-myo-Inositol 3-phosphate phosphohydrolase, EC 3.1.3.25
   H2O + Inositol 3-phosphate => Phosphate + L-Inositol  (cytosol)
   Genes: Pro_0937

2. ATP:D-glucose 6-phosphotransferase, EC 2.7.1.1, 2.7.1.2
   ATP + D-Glucose <=> ADP + H+ + D-glucose-6-phosphate  (cytosol)
   Genes: Pro_1065

3. dTTP:alpha-D-glucose-1-phosphate thymidylyltransferase, EC 2.7.7.24
   Glucose-1-phosphate + TTP => PPi + dTDPglucose  (cytosol)

4. dTDPglucose 4,6-hydro-lyase, EC 4.2.1.46
   dTDPglucose => H2O + dTDP-4-oxo-6-deoxy-D-glucose  (cytosol)
   Genes: Pro_1315

5. dTDP-4-dehydro-6-deoxy-D-glucose 3,5-epimerase, EC 5.1.3.13
   dTDP-4-oxo-6-deoxy-D-glucose => dTDP-4-oxo-L-rhamnose  (cytosol)

6. dTDP-6-deoxy-L-mannose:NADP+ 4-oxidoreductase, EC 1.1.1.133
   NADPH + H+ + dTDP-4-oxo-L-rhamnose => NADP + dTDP-rhamnose  (cytosol)

Subsystem: Streptomycin biosynthesis